Path2Models BMID000000141096: Citrate cycle (TCA cycle)
Organism: Acinetobacter baumannii (strain AB0057)
25 reactions and 42 genes.
The model assigns no subsystems; reactions are grouped by the KEGG pathway of their KEGG reaction, so a group may be only a fragment of its pathway. Arrows are two-way because the pipeline did not curate directions.

1. oxalosuccinate carboxy-lyase (2-oxoglutarate-forming), EC 1.1.1.41, 1.1.1.42, 4.1.1.-
   H(+) + oxalatosuccinate(3-) ⇌ CO(2) + 2-oxoglutarate  (intracellular)
   Genes: AB57_2919 or AB57_2921 or MetaCyc_GHQY_2906_MONOMER or MetaCyc_GHQY_2908_MONOMER

2. R00621, EC 1.2.4.2
   2 H(+) + 2-oxoglutarate + Thiamine diphosphate ⇌ CO(2) + 3-Carboxy-1-hydroxypropyl-ThPP  (intracellular)
   Genes: AB57_3126 or AB57_1931 or AB57_3124 or AB57_3125 or AB57_3436

3. R03316, EC 1.2.4.2
   [Dihydrolipoyllysine-residue succinyltransferase] S-succinyldihydrolipoyllysine + Thiamine diphosphate ⇌ 3-Carboxy-1-hydroxypropyl-ThPP + Enzyme N6-(lipoyl)lysine  (intracellular)
   Genes: AB57_3126 or AB57_1931 or AB57_3124 or AB57_3125 or AB57_3436

4. R03270, EC 1.2.4.1
   H(+) + [Dihydrolipoyllysine-residue acetyltransferase] S-acetyldihydrolipoyllysine + Thiamine diphosphate ⇌ 2-Hydroxyethyl-ThPP + Enzyme N6-(lipoyl)lysine  (intracellular)
   Genes: AB57_1928 or AB57_1929 or AB57_3777 or AB57_1930 or AB57_1931 or AB57_2877 or AB57_3124 or AB57_3436 or AB57_3776

5. pyruvate:thiamin diphosphate acetaldehydetransferase (decarboxylating), EC 1.2.4.1, 2.2.1.6, 4.1.1.1
   H(+) + H(+) + pyruvate + Thiamine diphosphate ⇌ CO(2) + 2-Hydroxyethyl-ThPP  (intracellular)
   Genes: AB57_2877 or AB57_1928 or AB57_1929 or AB57_3777 or AB57_0624 or AB57_0625 or AB57_1033 or AB57_1930 or AB57_1931 or AB57_3124 or AB57_3436 or AB57_3776 or MetaCyc_GHQY_1927_MONOMER or MetaCyc_GHQY_3767_MONOMER

6. GTP:oxaloacetate carboxy-lyase (adding GTP;phosphoenolpyruvate-forming), EC 4.1.1.32
   H(+) + oxaloacetate + GTP ⇌ CO(2) + GDP(2-) + phosphoenolpyruvate  (intracellular)
   Genes: AB57_3085 or AB57_3906 or MetaCyc_GHQY_3066_MONOMER

7. ITP:oxaloacetate carboxy-lyase (adding ITP; phosphoenolpyruvate-forming), EC 4.1.1.32, 4.1.1.49
   H(+) + CO(2) + phosphoenolpyruvate + IDP ⇌ ITP(3-) + oxaloacetate  (intracellular)
   Genes: AB57_3085 or AB57_3906

8. Succinate:CoA ligase (IDP-forming), EC 6.2.1.4
   H(+) + phosphate + IDP + succinyl-CoA(5-) ⇌ CoA + succinate(2-) + ITP(3-)  (intracellular)
   Genes: AB57_3122 or AB57_3123

9. Succinate:CoA ligase (ADP-forming), EC 6.2.1.4, 6.2.1.5
   ADP + phosphate + succinyl-CoA(5-) ⇌ CoA + succinate(2-) + ATP  (intracellular)
   Genes: AB57_3122 or AB57_3123

10. Succinate:CoA ligase (GDP-forming), EC 6.2.1.4
   H(+) + CoA + succinate(2-) + GTP ⇌ GDP(2-) + phosphate + succinyl-CoA(5-)  (intracellular)
   Genes: AB57_3122 or AB57_3123

11. succinyl-CoA:enzyme N6-(dihydrolipoyl)lysine S-succinyltransferase, EC 2.3.1.61
   dihydrolipoylprotein + succinyl-CoA(5-) ⇌ CoA + [Dihydrolipoyllysine-residue succinyltransferase] S-succinyldihydrolipoyllysine  (intracellular)
   Genes: AB57_3125 or AB57_1931 or AB57_3124 or AB57_3126 or AB57_3436

12. 2-oxoglutarate:ferredoxin oxidoreductase (decarboxylating), EC 1.2.7.3
   2 H(+) + CO(2) + 2 reduced ferredoxin + succinyl-CoA(5-) ⇌ CoA + 2 oxidized ferredoxin + 2-oxoglutarate  (intracellular)
   Genes: AB57_1931 or AB57_3124 or AB57_3125 or AB57_3126 or AB57_3436

13. Isocitrate:NAD+ oxidoreductase (decarboxylating), EC 1.1.1.286, 1.1.1.41
   NAD(+) + isocitrate(3-) ⇌ NADH(2-) + CO(2) + 2-oxoglutarate  (intracellular)
   Genes: AB57_2919 or AB57_2921

14. pyruvate:ferredoxin 2-oxidoreductase (CoA-acetylating), EC 1.2.7.-, 1.2.7.1
   H(+) + CO(2) + reduced ferredoxin + acetyl-CoA(4-) ⇌ CoA + oxidized ferredoxin + pyruvate  (intracellular)
   Genes: AB57_1928 or AB57_1929 or AB57_1930 or AB57_1931 or AB57_3124 or AB57_3436 or AB57_3776 or AB57_3777

15. ATP:oxaloacetate carboxy-lyase (transphosphorylating;phosphoenolpyruvate-forming), EC 4.1.1.49
   CO(2) + ADP + phosphoenolpyruvate ⇌ ATP + oxaloacetate  (intracellular)
   Genes: AB57_3085 or AB57_3906

16. acetyl-CoA:oxaloacetate C-acetyltransferase (thioester-hydrolysing), EC 2.3.3.1, 2.3.3.3, 4.1.3.7
   H2O + acetyl-CoA(4-) + oxaloacetate ⇌ H(+) + CoA + citrate  (intracellular)
   Genes: AB57_3132 or MetaCyc_GHQY_3115_MONOMER

17. citrate hydro-lyase (cis-aconitate-forming), EC 4.2.1.3, 4.2.1.4
   H2O + cis-aconitate(3-) ⇌ citrate  (intracellular)
   Genes: AB57_0124 or AB57_0636 or AB57_2462 or MetaCyc_GHQY_648_MONOMER or MetaCyc_GHQY_2451_MONOMER

18. acetyl-CoA:oxaloacetate C-acetyltransferase [(pro-S)-carboxymethyl-forming, ADP-phosphorylating], EC 2.3.3.8, 4.1.3.6
   CoA + citrate + ATP ⇌ acetyl-CoA(4-) + oxaloacetate + ADP + phosphate  (intracellular)
   Genes: AB57_3132

19. acetyl-CoA:enzyme N6-(dihydrolipoyl)lysine S-acetyltransferase, EC 2.3.1.12
   dihydrolipoylprotein + acetyl-CoA(4-) ⇌ CoA + [Dihydrolipoyllysine-residue acetyltransferase] S-acetyldihydrolipoyllysine  (intracellular)
   Genes: AB57_1930 or AB57_3776 or AB57_1928 or AB57_1929 or AB57_1931 or AB57_2877 or AB57_3124 or AB57_3436 or AB57_3777

20. (S)-malate:NAD+ oxidoreductase, EC 1.1.1.299, 1.1.1.37, 1.1.1.38
   H(+) + NADH(2-) + oxaloacetate ⇌ NAD(+) + (S)-malate  (intracellular)
   Genes: AB57_3474 or MetaCyc_GHQY_3464_MONOMER

21. (S)-malate hydro-lyase (fumarate-forming), EC 4.2.1.2
   H2O + fumarate(2-) ⇌ (S)-malate  (intracellular)
   Genes: AB57_0584 or AB57_2334 or MetaCyc_GHQY_596_MONOMER or MetaCyc_GHQY_2326_MONOMER

22. enzyme N6-(dihydrolipoyl)lysine:NAD+ oxidoreductase, EC 1.8.1.4
   H(+) + NADH(2-) + Enzyme N6-(lipoyl)lysine ⇌ dihydrolipoylprotein + NAD(+)  (intracellular)
   Genes: AB57_1931 or AB57_3124 or AB57_3436 or AB57_3125 or AB57_3126 or AB57_1928 or AB57_1929 or AB57_1930 or AB57_2877 or AB57_3776 or AB57_3777

23. Succinate:ubiquinone oxidoreductase, EC 1.3.5.1
   succinate(2-) + Ubiquinone ⇌ Ubiquinol + fumarate(2-)  (intracellular)
   Genes: AB57_3128 or AB57_3129 or AB57_3130 or AB57_3131

24. Isocitrate:NADP+ oxidoreductase, EC 1.1.1.42
   H(+) + oxalatosuccinate(3-) + NADPH ⇌ NADP(+) + isocitrate(3-)  (intracellular)
   Genes: AB57_2919 or AB57_2921

25. isocitrate hydro-lyase (cis-aconitate-forming), EC 4.2.1.3
   H2O + cis-aconitate(3-) ⇌ isocitrate(3-)  (intracellular)
   Genes: AB57_0124 or AB57_0636 or AB57_2462

Genes: AB57_2877, AB57_1928, AB57_1929, AB57_3777, AB57_0624, AB57_0625, AB57_1033, AB57_1930, AB57_1931, AB57_3124, AB57_3436, AB57_3776, MetaCyc_GHQY_1927_MONOMER, MetaCyc_GHQY_3767_MONOMER, AB57_3125, AB57_3126, AB57_3085, AB57_3906, MetaCyc_GHQY_3066_MONOMER, AB57_3122, AB57_3123, AB57_2919, AB57_2921, MetaCyc_GHQY_2906_MONOMER, MetaCyc_GHQY_2908_MONOMER, AB57_0584, AB57_2334, MetaCyc_GHQY_596_MONOMER, MetaCyc_GHQY_2326_MONOMER, AB57_0124, AB57_0636, AB57_2462, MetaCyc_GHQY_648_MONOMER, MetaCyc_GHQY_2451_MONOMER, AB57_3132, MetaCyc_GHQY_3115_MONOMER, AB57_3474, MetaCyc_GHQY_3464_MONOMER, AB57_3128, AB57_3129, AB57_3130, AB57_3131